Path2Models BMID000000141745: Phosphonate and phosphinate metabolism
Organism: Microcystis aeruginosa (strain NIES-843)
1 reaction and 1 gene.
The model assigns no subsystems; reactions are grouped by the KEGG pathway of their KEGG reaction, so a group may be only a fragment of its pathway. Arrows are two-way because the pipeline did not curate directions.

1. acetyl-CoA:demethylphosphinothricin N-acetyltransferase, EC 2.3.1.-
   H(+) + CoA + N-acetyl demethylphosphinothricin <=> acetyl-CoA(4-) + demethyl-phosphinothricin  (intracellular)
   Genes: MAE_43580